One subsystem of Path2Models BMID000000141972, a genome-scale metabolic model of Halobacterium salinarum (strain ATCC 29341 / DSM 671 / R1): 9 reactions and 17 genes.
The model assigns no subsystems; reactions are grouped by the KEGG pathway of their KEGG reaction, so a group may be only a fragment of its pathway. Arrows are two-way because the pipeline did not curate directions.

- 2-oxoglutarate + L-phenylalanine <=> keto-phenylpyruvate + L-glutamate in the intracellular. L-Phenylalanine:2-oxoglutarate aminotransferase (EC 2.6.1.1, 2.6.1.24, 2.6.1.42, 2.6.1.5, 2.6.1.57, 2.6.1.58, 2.6.1.60, 2.6.1.7, 2.6.1.9), encoded by hisC or OE_RS01950 or OE_RS02475 or MetaCyc_GJVF_805_MONOMER or MetaCyc_GJVF_424_MONOMER or MetaCyc_GJVF_532_MONOMER or MetaCyc_GJVF_926_MONOMER. KEGG R00694.
- H2O + NAD(+) + L-phenylalanine <=> H(+) + NADH(2-) + NH4(+) + keto-phenylpyruvate in the intracellular. L-phenylalanine:NAD+ oxidoreductase (deaminating) (EC 1.4.1.20, 1.4.1.9), encoded by OE_RS01950 or OE_RS02475 or hisC. KEGG R00688.
- H(+) + NADH(2-) + 3-oxoadipyl-CoA(5-) <=> 3-hydroxyadipyl-CoA + NAD(+) in the intracellular. (S)-3-hydroxyacyl-CoA:NAD+ oxidoreductase (EC 1.1.1.157, 1.1.1.35), encoded by OE_RS02680 or MetaCyc_GJVF_575_MONOMER or MetaCyc_GJVF_1080_MONOMER. KEGG R06941.
- H(+) + NADH(2-) + acetyl-CoA(4-) <=> CoA + acetaldehyde + NAD(+) in the intracellular. acetaldehyde:NAD+ oxidoreductase (CoA-acetylating) (EC 1.2.1.10), encoded by MetaCyc_GJVF_644_MONOMER or MetaCyc_GJVF_670_MONOMER or MetaCyc_GJVF_772_MONOMER or MetaCyc_GJVF_2050_MONOMER. KEGG R00228.
- H2O + dioxygen + L-phenylalanine <=> NH4(+) + keto-phenylpyruvate + hydrogen peroxide in the intracellular. L-Phenylalanine:oxygen oxidoreductase (deaminating) (EC 1.4.3.2), encoded by OE_RS01950 or OE_RS02475 or hisC. KEGG R00689.
- H2O + dioxygen + phenylethylamine <=> NH4(+) + hydrogen peroxide + phenylacetaldehyde in the intracellular. Phenethylamine:oxygen oxidoreductase (deaminating) (EC 1.4.3.21, 1.4.3.22, 1.4.3.4, 1.4.3.6), encoded by MetaCyc_GJVF_248_MONOMER. KEGG R02613.
- pyruvate + L-phenylalanine <=> keto-phenylpyruvate + L-alanine zwitterion in the intracellular. L-phenylalanine:pyruvate aminotransferase (EC 2.6.1.58), encoded by OE_RS01950 or OE_RS02475 or hisC. KEGG R00692.
- dioxygen + L-phenylalanine <=> CO(2) + 2-phenylacetamide in the intracellular. L-Phenylalanine:oxygen 2-oxidoreductase (decarboxylating) (EC 1.11.1.21, 1.11.1.7), encoded by katG. KEGG R00698.
- CoA + 3-oxoadipyl-CoA(5-) <=> acetyl-CoA(4-) + succinyl-CoA(5-) in the intracellular. Succinyl-CoA:acetyl-CoA C-acyltransferase (EC 2.3.1.-, 2.3.1.16, 2.3.1.174), encoded by OE_RS07960. KEGG R00829.

Genes: hisC, OE_RS01950, OE_RS02475, MetaCyc_GJVF_805_MONOMER, MetaCyc_GJVF_424_MONOMER, MetaCyc_GJVF_532_MONOMER, MetaCyc_GJVF_926_MONOMER, katG, OE_RS02680, MetaCyc_GJVF_575_MONOMER, MetaCyc_GJVF_1080_MONOMER, OE_RS07960, MetaCyc_GJVF_644_MONOMER, MetaCyc_GJVF_670_MONOMER, MetaCyc_GJVF_772_MONOMER, MetaCyc_GJVF_2050_MONOMER, MetaCyc_GJVF_248_MONOMER

Subsystem: Phenylalanine metabolism